A KEGG organism pathway
Organism: Synechococcus sp. CBW1002 (Prokaryotes > Bacteria > Cyanobacteriota > Synechococcus)
The steps and any description are KEGG's general ones. This genome's genes are matched to them by orthology.
Only part of this genome's gene assignments is listed here.

[Genes]
ppk1 (H8F24_05615): polyphosphate kinase [K00937; EC 2.7.4.1]
H8F24_10725: polyribonucleotide nucleotidyltransferase [K00962; EC 2.7.7.8]
eno (H8F24_03210): enolase 1/2/3 [K01689; EC 4.2.1.11]
dnaK (H8F24_05540): molecular chaperone DnaK [K04043]
dnaK (H8F24_16425): molecular chaperone DnaK [K04043]
groL (H8F24_00850): chaperonin GroEL [K04077; EC 5.6.1.7]
groL (H8F24_10375): chaperonin GroEL [K04077; EC 5.6.1.7]
H8F24_16985: DEAD/DEAH box helicase [K11927; EC 5.6.2.7]
ppk2 (H8F24_16995): polyphosphate kinase [K22468; EC 2.7.4.34]

Name of this pathway: RNA degradation - Synechococcus sp. CBW1002
KEGG pathway synz03018
Class: Genetic Information Processing > Folding, sorting and degradation
